Microbial metabolism in diverse environments - Acidothermus cellulolyticus (part 2 of 2)
KEGG pathway ace01120
Organism: Acidothermus cellulolyticus (Prokaryotes > Bacteria > Actinomycetota > Acidothermus)
The steps and any description are KEGG's general ones. This genome's genes are matched to them by orthology.

[Further reactions]
- Cyclohexane-1-carboxylate <=> Cyclohexane-1-carbonyl-CoA. Cyclohexane-1-carboxylate + CoA + ATP <=> Cyclohexane-1-carbonyl-CoA + AMP + Diphosphate (R05620, EC 6.2.1.-). Catalysed by cyclohexanecarboxylate-CoA ligase: Acel_1192.
- L-Ribulose 5-phosphate <=> D-Xylulose 5-phosphate (R05850, EC 5.1.3.4). Catalysed by L-ribulose-5-phosphate 4-epimerase: Acel_0872.
- 3-Oxopropanoate <=> Acetyl-CoA. 3-Oxopropanoate + CoA + NAD+ <=> Acetyl-CoA + CO2 + NADH + H+ (R00705, EC 1.2.1.18, 1.2.1.27). Catalysed by malonate-semialdehyde dehydrogenase (acetylating) / methylmalonate-semialdehyde dehydrogenase: Acel_1799.
- 3-Oxopropanoate <=> Acetyl-CoA. 3-Oxopropanoate + CoA + NADP+ <=> Acetyl-CoA + CO2 + NADPH + H+ (R00706, EC 1.2.1.18). Catalysed by malonate-semialdehyde dehydrogenase (acetylating) / methylmalonate-semialdehyde dehydrogenase: Acel_1799.
- D-Fructose 6-phosphate <=> D-Fructose 1,6-bisphosphate. ATP + D-Fructose 6-phosphate <=> ADP + D-Fructose 1,6-bisphosphate (R00756, EC 2.7.1.11). Catalysed by ATP-dependent phosphofructokinase / diphosphate-dependent phosphofructokinase: Acel_0983.
- Nitrate <=> Nitrite. Nitrate + Hydroquinone <=> Nitrite + Quinone + H2O (R09497, EC 1.7.5.1). Catalysed by nitrate reductase / nitrite oxidoreductase, alpha subunit: Acel_0509, Acel_0510; nitrate reductase / nitrite oxidoreductase, beta subunit: Acel_0508; nitrate reductase gamma subunit: Acel_0506.
- Thiosulfate <=> Tetrathionate. 2 Thiosulfate + Decylubiquinone <=> Tetrathionate + Decylubiquinol (R07177, EC 1.8.5.2). Catalysed by thiosulfate dehydrogenase (quinone) large subunit: Acel_0145.
- Pyruvate <=> Phosphoenolpyruvate. ATP + Pyruvate <=> ADP + Phosphoenolpyruvate (R00200, EC 2.7.1.40). Catalysed by pyruvate kinase: Acel_1080.
- Phosphoenolpyruvate <=> Enolpyruvoyl-2-diphospho-5'-guanosine. Phosphoenolpyruvate + GTP <=> Enolpyruvoyl-2-diphospho-5'-guanosine + Diphosphate (R12646, EC 2.7.7.105). Catalysed by 2-phospho-L-lactate/phosphoenolpyruvate guanylyltransferase: Acel_1961.
- Enolpyruvoyl-2-diphospho-5'-guanosine + 7,8-Didemethyl-8-hydroxy-5-deazariboflavin <=> Dehydro coenzyme F420-0. Enolpyruvoyl-2-diphospho-5'-guanosine + 7,8-Didemethyl-8-hydroxy-5-deazariboflavin <=> GMP + Dehydro coenzyme F420-0 (R12648, EC 2.7.8.28). Catalysed by LPPG:FO 2-phospho-L-lactate transferase: Acel_0455.
- Dehydro coenzyme F420-0 <=> Coenzyme F420-0. Coenzyme F420-0 + FMN <=> Dehydro coenzyme F420-0 + Reduced FMN (R12720, EC 1.3.8.17). Catalysed by dehydro coenzyme F420 reductase / coenzyme F420-0:L-glutamate ligase / coenzyme F420-1:gamma-L-glutamate ligase: Acel_1962.
- Pyruvate <=> Acetyl-CoA. Pyruvate + CoA + NAD+ <=> Acetyl-CoA + CO2 + NADH + H+ (R00209, EC 1.2.1.104). Catalysed by pyruvate dehydrogenase E1 component subunit alpha: Acel_0590; pyruvate dehydrogenase E1 component subunit beta: Acel_0589; dihydrolipoyl dehydrogenase: Acel_0936; pyruvate dehydrogenase E2 component (dihydrolipoyllysine-residue acetyltransferase): Acel_0588, Acel_0935.
- Succinate semialdehyde <=> Succinate. Succinate semialdehyde + NAD+ + H2O <=> Succinate + NADH + H+ (R00713, EC 1.2.1.16). Catalysed by succinate-semialdehyde dehydrogenase / glutarate-semialdehyde dehydrogenase: Acel_1956.
- Succinate semialdehyde <=> Succinate. Succinate semialdehyde + NADP+ + H2O <=> Succinate + NADPH + H+ (R00714, EC 1.2.1.16, 1.2.1.79). Catalysed by succinate-semialdehyde dehydrogenase / glutarate-semialdehyde dehydrogenase: Acel_1956.
- (S)-3-Hydroxybutanoyl-CoA <=> Acetoacetyl-CoA. (S)-3-Hydroxybutanoyl-CoA + NADP+ <=> Acetoacetyl-CoA + NADPH + H+ (R01976, EC 1.1.1.157). Catalysed by 3-hydroxybutyryl-CoA dehydrogenase: Acel_0147, Acel_0658.
- L-Glutamate <=> L-Glutamine. 2 L-Glutamate + NADP+ <=> L-Glutamine + 2-Oxoglutarate + NADPH + H+ (R00114, EC 1.4.1.13). Catalysed by glutamate synthase (NADPH) large chain: Acel_1078; glutamate synthase (NADPH) small chain: Acel_1079.
- L-Glutamate <=> 2-Oxoglutarate. L-Glutamate + NAD+ + H2O <=> 2-Oxoglutarate + Ammonia + NADH + H+ (R00243, EC 1.4.1.2). Catalysed by glutamate dehydrogenase: Acel_1749.
- 2-Oxoglutarate <=> Succinyl-CoA. 2-Oxoglutarate + CoA + NAD+ <=> Succinyl-CoA + CO2 + NADH + H+ (R08549, EC 1.2.1.105). Catalysed by dihydrolipoyl dehydrogenase: Acel_0936; multifunctional 2-oxoglutarate metabolism enzyme: Acel_0586.
- 4-Aminobutanoate <=> Succinate semialdehyde. 4-Aminobutanoate + 2-Oxoglutarate <=> Succinate semialdehyde + L-Glutamate (R01648, EC 2.6.1.19). Catalysed by 4-aminobutyrate aminotransferase / (S)-3-amino-2-methylpropionate transaminase / 5-aminovalerate transaminase: Acel_1093.
- L-Glutamate <=> L-Glutamyl-tRNA(Glu). tRNA(Glu) + L-Glutamate + ATP <=> L-Glutamyl-tRNA(Glu) + Diphosphate + AMP (R05578, EC 6.1.1.17). Catalysed by glutamyl-tRNA synthetase: Acel_0714.
- L-Glutamyl-tRNA(Glu) <=> (S)-4-Amino-5-oxopentanoate. L-Glutamyl-tRNA(Glu) + NADPH + H+ <=> (S)-4-Amino-5-oxopentanoate + tRNA(Glu) + NADP+ (R04109, EC 1.2.1.70). Catalysed by glutamyl-tRNA reductase: Acel_0238.
- (S)-4-Amino-5-oxopentanoate <=> 5-Aminolevulinate. 5-Aminolevulinate <=> (S)-4-Amino-5-oxopentanoate (R02272, EC 5.4.3.8). Catalysed by glutamate-1-semialdehyde 2,1-aminomutase: Acel_0231.
- 5-Aminolevulinate <=> Porphobilinogen. 2 5-Aminolevulinate <=> Porphobilinogen + 2 H2O (R00036, EC 4.2.1.24). Catalysed by porphobilinogen synthase: Acel_0235.
- Porphobilinogen <=> Hydroxymethylbilane. 4 Porphobilinogen + H2O <=> Hydroxymethylbilane + 4 Ammonia (R00084, EC 2.5.1.61). Catalysed by hydroxymethylbilane synthase: Acel_0237.
- Hydroxymethylbilane <=> Uroporphyrinogen III. Hydroxymethylbilane <=> Uroporphyrinogen III + H2O (R03165, EC 4.2.1.75). Catalysed by uroporphyrinogen-III synthase: Acel_1742; uroporphyrinogen III methyltransferase / synthase: Acel_0236.
- Uroporphyrinogen III <=> Precorrin 2. 2 S-Adenosyl-L-methionine + Uroporphyrinogen III <=> 2 S-Adenosyl-L-homocysteine + Precorrin 2 (R03194, EC 2.1.1.107). Catalysed by uroporphyrin-III C-methyltransferase / precorrin-2 dehydrogenase / sirohydrochlorin ferrochelatase: Acel_1616; uroporphyrinogen III methyltransferase / synthase: Acel_0236.
- Precorrin 2 <=> Sirohydrochlorin. Precorrin 2 + NAD+ <=> Sirohydrochlorin + NADH + H+ (R03947, EC 1.3.1.76). Catalysed by uroporphyrin-III C-methyltransferase / precorrin-2 dehydrogenase / sirohydrochlorin ferrochelatase: Acel_1616.
- 3-Phospho-D-glycerate <=> 3-Phosphonooxypyruvate. 3-Phospho-D-glycerate + NAD+ <=> 3-Phosphonooxypyruvate + NADH + H+ (R01513, EC 1.1.1.95). Catalysed by D-3-phosphoglycerate dehydrogenase / 2-oxoglutarate reductase: Acel_0709.
- Glycerone phosphate <=> Methylglyoxal. Glycerone phosphate <=> Methylglyoxal + Orthophosphate (R01016, EC 4.2.3.3). Catalysed by methylglyoxal synthase: Acel_1628.
- D-Fructose 6-phosphate <=> D-Erythrose 4-phosphate. D-Fructose 6-phosphate + Orthophosphate <=> Acetyl phosphate + D-Erythrose 4-phosphate + H2O (R00761, EC 4.1.2.22). Catalysed by xylulose-5-phosphate/fructose-6-phosphate phosphoketolase: Acel_0521.
- D-Fructose 6-phosphate <=> D-Fructose 1,6-bisphosphate. Diphosphate + D-Fructose 6-phosphate <=> Orthophosphate + D-Fructose 1,6-bisphosphate (R00764, EC 2.7.1.90). Catalysed by ATP-dependent phosphofructokinase / diphosphate-dependent phosphofructokinase: Acel_0983.
- D-Ribose 5-phosphate <=> 5-Phospho-alpha-D-ribose 1-diphosphate. ATP + D-Ribose 5-phosphate <=> AMP + 5-Phospho-alpha-D-ribose 1-diphosphate (R01049, EC 2.7.6.1). Catalysed by ribose-phosphate pyrophosphokinase: Acel_1946.
- L-Serine <=> 5,10-Methylenetetrahydromethanopterin. L-Serine + 5,6,7,8-Tetrahydromethanopterin <=> 5,10-Methylenetetrahydromethanopterin + Glycine + H2O (R09099, EC 2.1.2.1). Catalysed by glycine hydroxymethyltransferase: Acel_1537.
- 2-Phospho-D-glycerate <=> 3-Phospho-D-glycerate (R01518, EC 5.4.2.11). Catalysed by 2,3-bisphosphoglycerate-dependent phosphoglycerate mutase: Acel_0075.
- alpha-D-Glucose 6-phosphate <=> beta-D-Fructose 6-phosphate (R02740, EC 5.3.1.9). Catalysed by glucose-6-phosphate isomerase: Acel_1125; glucose/mannose-6-phosphate isomerase: Acel_0467.
- 4-Hydroxybenzoate <=> Phenol. 4-Hydroxybenzoate <=> Phenol + CO2 (R01238, EC 4.1.1.61). Catalysed by flavin prenyltransferase: Acel_0257.
- L-Aspartate 4-semialdehyde <=> (2S,4S)-4-Hydroxy-2,3,4,5-tetrahydrodipicolinate. L-Aspartate 4-semialdehyde + Pyruvate <=> (2S,4S)-4-Hydroxy-2,3,4,5-tetrahydrodipicolinate + H2O (R10147, EC 4.3.3.7). Catalysed by 4-hydroxy-tetrahydrodipicolinate synthase: Acel_1503.
- Ammonia <=> L-Glutamine. ATP + L-Glutamate + Ammonia <=> ADP + Orthophosphate + L-Glutamine (R00253, EC 6.3.1.2). Catalysed by glutamine synthetase: Acel_0919, Acel_0923, Acel_1096, Acel_1851.
- Acrylic acid <=> Propenoyl-CoA. Acetyl-CoA + Acrylic acid <=> Acetate + Propenoyl-CoA (R05509, EC 2.8.3.12). Catalysed by glutaconate CoA-transferase, subunit A: Acel_1644; glutaconate CoA-transferase, subunit B: Acel_1643.
- Acrylic acid <=> Acrylamide. Acrylic acid + Ammonia <=> Acrylamide + H2O (R05551, EC 3.5.1.4). Catalysed by amidase: Acel_1602.
- Hydrogen sulfide <=> Polysulfide. n Hydrogen sulfide + n Quinone <=> Polysulfide + n Hydroquinone (R10152, EC 1.8.5.4). Catalysed by sulfide:quinone oxidoreductase: Acel_0523.
- Thiosulfate <=> Sulfite. Thiosulfate + Cyanide ion <=> Sulfite + Thiocyanate (R01931, EC 2.8.1.1). Catalysed by thiosulfate/3-mercaptopyruvate sulfurtransferase: Acel_0059, Acel_1417.
- D-Glucose 1-phosphate <=> UDP-glucose. UTP + D-Glucose 1-phosphate <=> Diphosphate + UDP-glucose (R00289, EC 2.7.7.9). Catalysed by UTP--glucose-1-phosphate uridylyltransferase: Acel_0166.
- UDP-glucose <=> UDP-glucuronate. UDP-glucose + H2O + 2 NAD+ <=> UDP-glucuronate + 2 NADH + 2 H+ (R00286, EC 1.1.1.22). Catalysed by UDPglucose 6-dehydrogenase: Acel_0408.
- Ethanol <=> Acetaldehyde. Ethanol + NAD+ <=> Acetaldehyde + NADH + H+ (R00754, EC 1.1.1.1). Catalysed by alcohol dehydrogenase, propanol-preferring: Acel_0138.
- D-Fructose 1-phosphate <=> Glycerone phosphate. D-Fructose 1-phosphate <=> Glycerone phosphate + D-Glyceraldehyde (R02568, EC 4.1.2.13). Catalysed by fructose-bisphosphate aldolase, class II: Acel_2125; fructose-bisphosphate aldolase, class I: Acel_0721.
- alpha-D-Glucose <=> beta-D-Glucose (R01602, EC 5.1.3.3). Catalysed by aldose 1-epimerase: Acel_1611, Acel_1674.
- beta-D-Glucose <=> beta-D-Glucose 6-phosphate. ATP + beta-D-Glucose <=> ADP + beta-D-Glucose 6-phosphate (R01600, EC 2.7.1.2). Catalysed by glucokinase: Acel_0573, Acel_0979, Acel_1377.
- alpha-D-Glucose <=> alpha-D-Glucose 6-phosphate. ATP + alpha-D-Glucose <=> ADP + alpha-D-Glucose 6-phosphate (R01786, EC 2.7.1.2). Catalysed by glucokinase: Acel_0573, Acel_0979, Acel_1377.
- myo-Inositol <=> 2,4,6/3,5-Pentahydroxycyclohexanone. myo-Inositol + NAD+ <=> 2,4,6/3,5-Pentahydroxycyclohexanone + NADH + H+ (R01183, EC 1.1.1.18). Catalysed by myo-inositol 2-dehydrogenase / D-chiro-inositol 1-dehydrogenase: Acel_1805, Acel_1809, Acel_1814.
- 2,4,6/3,5-Pentahydroxycyclohexanone <=> 3D-3,5/4-Trihydroxycyclohexane-1,2-dione. 2,4,6/3,5-Pentahydroxycyclohexanone <=> 3D-3,5/4-Trihydroxycyclohexane-1,2-dione + H2O (R02782, EC 4.2.1.44). Catalysed by inosose dehydratase: Acel_1816.
- 3D-3,5/4-Trihydroxycyclohexane-1,2-dione <=> 5-Deoxy-D-glucuronate. 3D-3,5/4-Trihydroxycyclohexane-1,2-dione + H2O <=> 5-Deoxy-D-glucuronate (R08603, EC 3.7.1.22). Catalysed by 3D-(3,5/4)-trihydroxycyclohexane-1,2-dione acylhydrolase (decyclizing): Acel_1800.
- 5-Deoxy-D-glucuronate <=> 2-Deoxy-5-keto-D-gluconic acid (R08503, EC 5.3.1.30). Catalysed by 5-deoxy-glucuronate isomerase: Acel_1801.
- 2-Deoxy-5-keto-D-gluconic acid <=> 2-Deoxy-5-keto-D-gluconic acid 6-phosphate. 2-Deoxy-5-keto-D-gluconic acid + ATP <=> 2-Deoxy-5-keto-D-gluconic acid 6-phosphate + ADP (R05661, EC 2.7.1.92). Catalysed by 5-dehydro-2-deoxygluconokinase: Acel_1803.
- Benzoyl phosphate <=> Benzoate. Benzoyl phosphate + H2O <=> Benzoate + Orthophosphate (R01421, EC 3.6.1.7). Catalysed by acylphosphatase: Acel_1572.
- Pyridoxamine <=> Pyridoxal. Pyridoxamine + H2O + Oxygen <=> Pyridoxal + Ammonia + Hydrogen peroxide (R01710, EC 1.4.3.5). Catalysed by pyridoxamine 5'-phosphate oxidase: Acel_0116.
- Pyridoxine <=> Pyridoxal. Pyridoxine + Oxygen <=> Pyridoxal + Hydrogen peroxide (R01711, EC 1.4.3.5). Catalysed by pyridoxamine 5'-phosphate oxidase: Acel_0116.
- L-Homoserine <=> O-Phospho-L-homoserine. ATP + L-Homoserine <=> ADP + O-Phospho-L-homoserine (R01771, EC 2.7.1.39). Catalysed by homoserine kinase: Acel_0632.
- O-Phospho-L-homoserine <=> L-Threonine. O-Phospho-L-homoserine + H2O <=> L-Threonine + Orthophosphate (R01466, EC 4.2.3.1). Catalysed by threonine synthase: Acel_0100, Acel_0631.
- L-Threonine <=> Glycine. L-Threonine <=> Glycine + Acetaldehyde (R00751, EC 4.1.2.48). Catalysed by threonine aldolase: Acel_0686.
- L-Homoserine <=> L-Aspartate 4-semialdehyde. L-Homoserine + NAD+ <=> L-Aspartate 4-semialdehyde + NADH + H+ (R01773, EC 1.1.1.3). Catalysed by homoserine dehydrogenase: Acel_0630.
- L-Homoserine <=> L-Aspartate 4-semialdehyde. L-Homoserine + NADP+ <=> L-Aspartate 4-semialdehyde + NADPH + H+ (R01775, EC 1.1.1.3). Catalysed by homoserine dehydrogenase: Acel_0630.
- D-Mannonate <=> D-Fructuronate. D-Mannonate + NAD+ <=> D-Fructuronate + NADH + H+ (R02454, EC 1.1.1.57). Catalysed by fructuronate reductase: Acel_0905.
- N-Succinyl-LL-2,6-diaminoheptanedioate <=> LL-2,6-Diaminoheptanedioate. N-Succinyl-LL-2,6-diaminoheptanedioate + H2O <=> Succinate + LL-2,6-Diaminoheptanedioate (R02734, EC 3.5.1.18). Catalysed by succinyl-diaminopimelate desuccinylase: Acel_1843.
- LL-2,6-Diaminoheptanedioate <=> meso-2,6-Diaminoheptanedioate (R02735, EC 5.1.1.7). Catalysed by diaminopimelate epimerase: Acel_1483.
- meso-2,6-Diaminoheptanedioate <=> L-Lysine. meso-2,6-Diaminoheptanedioate <=> L-Lysine + CO2 (R00451, EC 4.1.1.20). Catalysed by diaminopimelate decarboxylase: Acel_0629.
- D-Allose 6-phosphate <=> D-Allulose 6-phosphate (R09030, EC 5.3.1.6). Catalysed by ribose 5-phosphate isomerase B: Acel_1598.
- 3-Hydroxy-3-(4-methylpent-3-en-1-yl)glutaryl-CoA <=> 7-Methyl-3-oxo-6-octenoyl-CoA. 3-Hydroxy-3-(4-methylpent-3-en-1-yl)glutaryl-CoA <=> 7-Methyl-3-oxo-6-octenoyl-CoA + Acetate (R08090, EC 4.1.3.4). Catalysed by hydroxymethylglutaryl-CoA lyase: Acel_0401.
- O-Phospho-L-serine <=> 3-Phosphonooxypyruvate. O-Phospho-L-serine + 2-Oxoglutarate <=> 3-Phosphonooxypyruvate + L-Glutamate (R04173, EC 2.6.1.52). Catalysed by phosphoserine aminotransferase: Acel_0114.
- 2,3,4,5-Tetrahydrodipicolinate <=> (2S,4S)-4-Hydroxy-2,3,4,5-tetrahydrodipicolinate. 2,3,4,5-Tetrahydrodipicolinate + NAD+ + H2O <=> (2S,4S)-4-Hydroxy-2,3,4,5-tetrahydrodipicolinate + NADH + H+ (R04198, EC 1.17.1.8). Catalysed by 4-hydroxy-tetrahydrodipicolinate reductase: Acel_1506.
- 2,3,4,5-Tetrahydrodipicolinate <=> (2S,4S)-4-Hydroxy-2,3,4,5-tetrahydrodipicolinate. 2,3,4,5-Tetrahydrodipicolinate + NADP+ + H2O <=> (2S,4S)-4-Hydroxy-2,3,4,5-tetrahydrodipicolinate + NADPH + H+ (R04199, EC 1.17.1.8). Catalysed by 4-hydroxy-tetrahydrodipicolinate reductase: Acel_1506.
- Protoanemonin <=> cis-Acetylacrylate. Protoanemonin + H2O <=> cis-Acetylacrylate (R05510, EC 3.1.1.45). Catalysed by carboxymethylenebutenolidase: Acel_1423, Acel_1445.
- 2,3,4,5-Tetrahydrodipicolinate <=> N-Succinyl-2-L-amino-6-oxoheptanedioate. Succinyl-CoA + 2,3,4,5-Tetrahydrodipicolinate + H2O <=> CoA + N-Succinyl-2-L-amino-6-oxoheptanedioate (R04365, EC 2.3.1.117). Catalysed by 2,3,4,5-tetrahydropyridine-2,6-dicarboxylate N-succinyltransferase: Acel_1844.
- N-Succinyl-LL-2,6-diaminoheptanedioate <=> N-Succinyl-2-L-amino-6-oxoheptanedioate. N-Succinyl-LL-2,6-diaminoheptanedioate + 2-Oxoglutarate <=> N-Succinyl-2-L-amino-6-oxoheptanedioate + L-Glutamate (R04475, EC 2.6.1.17). Catalysed by acetylornithine/N-succinyldiaminopimelate aminotransferase: Acel_1260; N-succinyldiaminopimelate aminotransferase: Acel_2121.
- cis-4-Carboxymethylenebut-2-en-4-olide <=> 2-Maleylacetate. cis-4-Carboxymethylenebut-2-en-4-olide + H2O <=> 2-Maleylacetate (R03893, EC 3.1.1.45). Catalysed by carboxymethylenebutenolidase: Acel_1423, Acel_1445.
- trans-3-Chloro-2-propene-1-ol <=> trans-3-Chloroallyl aldehyde. trans-3-Chloro-2-propene-1-ol + NAD+ <=> trans-3-Chloroallyl aldehyde + NADH + H+ (R05233, EC 1.1.1.1). Catalysed by alcohol dehydrogenase, propanol-preferring: Acel_0138.
- cis-3-Chloro-2-propene-1-ol <=> cis-3-Chloroallyl aldehyde. cis-3-Chloro-2-propene-1-ol + NAD+ <=> cis-3-Chloroallyl aldehyde + NADH + H+ (R05234, EC 1.1.1.1). Catalysed by alcohol dehydrogenase, propanol-preferring: Acel_0138.
- Phenylpropanoate <=> cis-3-(Carboxy-ethyl)-3,5-cyclo-hexadiene-1,2-diol. Phenylpropanoate + Oxygen + NADH + H+ <=> cis-3-(Carboxy-ethyl)-3,5-cyclo-hexadiene-1,2-diol + NAD+ (R06782, EC 1.14.12.19). Catalysed by 3-phenylpropionate/trans-cinnamate dioxygenase ferredoxin reductase component: Acel_0803.
- cis-2-Chloro-4-carboxymethylenebut-2-en-1,4-olide <=> 2-Chloromaleylacetate. cis-2-Chloro-4-carboxymethylenebut-2-en-1,4-olide + H2O <=> 2-Chloromaleylacetate (R05511, EC 3.1.1.45). Catalysed by carboxymethylenebutenolidase: Acel_1423, Acel_1445.
- trans-4-Carboxymethylenebut-2-en-4-olide <=> 2-Maleylacetate. trans-4-Carboxymethylenebut-2-en-4-olide + H2O <=> 2-Maleylacetate (R06838, EC 3.1.1.45). Catalysed by carboxymethylenebutenolidase: Acel_1423, Acel_1445.
- D-Mannonate <=> 2-Dehydro-3-deoxy-D-gluconate. D-Mannonate <=> 2-Dehydro-3-deoxy-D-gluconate + H2O (R05606, EC 4.2.1.8). Catalysed by mannonate dehydratase: Acel_0048.
- 2,5-Dichloro-carboxymethylenebut-2-en-4-olide <=> 2,5-Dichloro-4-oxohex-2-enedioate. 2,5-Dichloro-carboxymethylenebut-2-en-4-olide + H2O <=> 2,5-Dichloro-4-oxohex-2-enedioate (R06835, EC 3.1.1.45). Catalysed by carboxymethylenebutenolidase: Acel_1423, Acel_1445.
- 1-Hydroxymethylnaphthalene <=> 1-Naphthaldehyde. 1-Hydroxymethylnaphthalene + NAD+ <=> 1-Naphthaldehyde + NADH + H+ (R06917, EC 1.1.1.1). Catalysed by alcohol dehydrogenase, propanol-preferring: Acel_0138.
- (2-Naphthyl)methanol <=> 2-Naphthaldehyde. (2-Naphthyl)methanol + NAD+ <=> 2-Naphthaldehyde + NADH + H+ (R06927, EC 1.1.1.1). Catalysed by alcohol dehydrogenase, propanol-preferring: Acel_0138.
- 2-Phenylacetamide <=> Phenylacetic acid. 2-Phenylacetamide + H2O <=> Phenylacetic acid + Ammonia (R02540, EC 3.5.1.4). Catalysed by amidase: Acel_1602.
- Phenylacetonitrile <=> Phenylacetic acid. Phenylacetonitrile + 2 H2O <=> Phenylacetic acid + Ammonia (R07855, EC 3.5.5.1). Catalysed by nitrilase: Acel_0883.
- Benzonitrile <=> Benzoate. Benzonitrile + 2 H2O <=> Benzoate + Ammonia (R05591, EC 3.5.5.1). Catalysed by nitrilase: Acel_0883.
- Benzamide <=> Benzoate. Benzamide + H2O <=> Benzoate + Ammonia (R05590, EC 3.5.1.4). Catalysed by amidase: Acel_1602.
- 2,4-Diamino-6-nitrotoluene <=> 2,4-Diamino-6-hydroxylaminotoluene (R08034, EC 1.2.7.1). Catalysed by pyruvate ferredoxin oxidoreductase alpha subunit: Acel_0701; pyruvate ferredoxin oxidoreductase beta subunit: Acel_0702; pyruvate ferredoxin oxidoreductase gamma subunit: Acel_0700.
- 5-Fluoromuconolactone <=> 2-Maleylacetate. 5-Fluoromuconolactone + H2O <=> 2-Maleylacetate + Hydrofluoric acid (R08120, EC 3.1.1.45). Catalysed by carboxymethylenebutenolidase: Acel_1423, Acel_1445.
- 4-Fluoromuconolactone <=> 2-Maleylacetate. 4-Fluoromuconolactone + H2O <=> 2-Maleylacetate + Hydrofluoric acid (R08121, EC 3.1.1.45). Catalysed by carboxymethylenebutenolidase: Acel_1423, Acel_1445.
- L-Fucose <=> L-Fucono-1,5-lactone. L-Fucose + NAD+ <=> L-Fucono-1,5-lactone + NADH + H+ (R08926, EC 1.1.1.122). Catalysed by D-threo-aldose 1-dehydrogenase: Acel_1596.
- 2,3,5-Trichlorodienelactone <=> 2,3,5-Trichloromaleylacetate. 2,3,5-Trichlorodienelactone + H2O <=> 2,3,5-Trichloromaleylacetate (R09136, EC 3.1.1.45). Catalysed by carboxymethylenebutenolidase: Acel_1423, Acel_1445.
- 3-Chloro-2-methyldienelactone <=> 3-Chloro-2-methylmaleylacetate. 3-Chloro-2-methyldienelactone + H2O <=> 3-Chloro-2-methylmaleylacetate (R09220, EC 3.1.1.45). Catalysed by carboxymethylenebutenolidase: Acel_1423, Acel_1445.
- 2-Chloro-5-methyl-cis-dienelactone <=> 2-Chloro-5-methylmaleylacetate. 2-Chloro-5-methyl-cis-dienelactone + H2O <=> 2-Chloro-5-methylmaleylacetate (R09222, EC 3.1.1.45). Catalysed by carboxymethylenebutenolidase: Acel_1423, Acel_1445.
- 1D-chiro-Inositol <=> 1-Keto-D-chiro-inositol. 1D-chiro-Inositol + NAD+ <=> 1-Keto-D-chiro-inositol + NADH + H+ (R09951, EC 1.1.1.369). Catalysed by myo-inositol 2-dehydrogenase / D-chiro-inositol 1-dehydrogenase: Acel_1805, Acel_1809, Acel_1814.
- Carboxyguanidine <=> Urea-1-carboxylate. Carboxyguanidine + H2O <=> Urea-1-carboxylate + Ammonia (R13628, EC 3.5.1.140). Catalysed by carboxyguanidine deiminase: Acel_1632.

[Other genes on the map]
- Acel_1681: Alcohol dehydrogenase GroES domain protein [K22969; EC 1.1.1.47]

[Modules complete in this genome]
- Pentose phosphate pathway (Pentose phosphate cycle) (M00004)
- Pentose phosphate pathway, oxidative phase, glucose-6P => ribulose-5P (M00006)
- Pentose phosphate pathway, non-oxidative phase, fructose-6P => ribose-5P (M00007)
- Assimilatory nitrate reduction, nitrate => ammonia (M00531)
- Dissimilatory nitrate reduction, nitrate => ammonia (M00530)
- CAM (Crassulacean acid metabolism), dark (M00168)
